iCN718 strain model 470.2911: Methionine metabolism
Organism: Acinetobacter baumannii strain 470.2911
11 reactions and 11 genes.

- L-Cystathionine + H2O → L-Homocysteine + Ammonium + Pyruvate in the cytosol. Cystathionine b-lyase (EC 4.4.1.8), encoded by ABAYE0405.
- 5-Methyltetrahydrofolate + L-Homocysteine ⇌ H+ + L-Methionine + 5,6,7,8-Tetrahydrofolate in the cytosol. Methionine synthase (EC 2.1.1.13), encoded by ABAYE2822.
- ATP C10H12N5O13P3 + L-Methionine + TRNA(Met) → AMP C10H12N5O7P + L-Methionyl-tRNA (Met) + Diphosphate in the cytosol. Methionyl-tRNA synthetase (EC 6.1.1.10), encoded by metG.
- 10-Formyltetrahydrofolate + L-Methionyl-tRNA (Met) → N-Formylmethionyl-tRNA + H+ + 5,6,7,8-Tetrahydrofolate in the cytosol. Methionyl-tRNA formyltransferase (EC 2.1.2.9), encoded by ABAYE0022.
- ATP C10H12N5O13P3 + H2O + L-Methionine → S-Adenosyl-L-methionine + Phosphate + Diphosphate in the cytosol. Methionine adenosyltransferase (EC 2.5.1.6), encoded by ABAYE2118.
- H+ + L-Homocysteine + 5 Methyltetrahydropteroyltri L glutamate C25H36N8O12 ⇌ Tetrahydropteroyltri L glutamate C24H34N8O12 + L-Methionine in the cytosol. MS_1, encoded by glyA.
- Hydrogen sulfide + O-Succinyl-L-homoserine ⇌ L-Homocysteine + Succinate in the cytosol. O succinylhomoserine lyase  H2S (EC 2.5.1.-, 2.5.1.48), encoded by ABAYE1970.
- O Acetyl L homoserine C6H11NO4 + Hydrogen sulfide ⇌ Acetate + L-Homocysteine in the cytosol. O-aceytlhomoserine thiol lyase, encoded by ABAYE0264.
- O Acetyl L homoserine C6H11NO4 + Reduced thioredoxin + Thiosulfate ⇌ Acetate + H+ + L-Homocysteine + Sulfite + Oxidized thioredoxin in the cytosol. HCYSS2, encoded by ABAYE0264.
- S-Adenosyl-L-homocysteine + H2O ⇌ Adenine + S-Ribosyl-L-homocysteine in the cytosol. S-adenosylhomocysteine nucleosidase (EC 3.2.2.9), encoded by ABAYE3028 or ABAYE3846.
- Acetyl-CoA + L-Homoserine ⇌ O Acetyl L homoserine C6H11NO4 + CoA in the cytosol. Homoserine O trans acetylase (EC 2.3.1.31), encoded by ABAYE3293.